One subsystem of Model Exported from COBRA Toolbox (arendma/COMMIT), a genome-scale metabolic model of Chlamydomonas reinhardtii: 19 reactions and 18 genes.

reaction | equation | compartment | EC | gene rule | PMID
phosphopentomutase | alpha-D-Ribose 1-phosphate ⇌ alpha-D-Ribose 5-phosphate | cytosol | 5.4.2, 5.4.2.2, 5.4.2.7 | Cre01.g012600.t1.1 or Cre06.g278210.t1.1 | -
Phosphopentosemutase | alpha-D-Ribose 1-phosphate ⇌ alpha-D-Ribose 5-phosphate | chloroplast | 5.4.2, 5.4.2.2, 5.4.2.7 | Cre06.g278210.t1.1 | -
Ribose-phosphate diphosphokinase, chloroplast | ATP + alpha-D-Ribose 5-phosphate ⇌ AMP + H+ + 5-Phospho-alpha-D-ribose 1-diphosphate | chloroplast | 2.7.6.1 | Cre08.g378850.t1.2 or Cre09.g394550.t1.2 | -
ribose-5-phosphate isomerase | alpha-D-Ribose 5-phosphate ⇌ D-Ribulose 5-phosphate | chloroplast | 5.3.1.6 | Cre03.g187450.t1.2 | -
D-Ribulose-5-Phosphate 3-Epimerase | D-Ribulose 5-phosphate ⇌ D-Xylulose 5-phosphate | chloroplast | 5.1.3.1 | Cre12.g511900.t1.2 | -
transketolase 1 | alpha-D-Ribose 5-phosphate + D-Xylulose 5-phosphate ⇌ D-glyceraldehyde 3-phosphate + Sedoheptulose 7-phosphate | chloroplast | 2.2.1.1 | Cre02.g080200.t1.2 | -
transaldolase | D-glyceraldehyde 3-phosphate + Sedoheptulose 7-phosphate ⇌ D-Erythrose 4-phosphate + beta-D-Fructose 6-phosphate | chloroplast | 2.2.1.2 | Cre01.g032650.t1.2 or Cre01.g032650.t2.1 or Cre14.g630847.t1.1 | -
transketolase 2 | D-Erythrose 4-phosphate + D-Xylulose 5-phosphate ⇌ beta-D-Fructose 6-phosphate + D-glyceraldehyde 3-phosphate | chloroplast | 2.2.1.1 | Cre02.g080200.t1.2 | -
ribokinase (deoxyribose) | ATP + Deoxyribose → 2-Deoxy-D-ribose 5-phosphate + ADP + H+ | cytosol | 2.7.1.15 | Cre10.g424500.t1.2 | -
glucose-6-phosphate-1-dehydrogenase (g6p-A) | alpha-D-glucose 6 phosphate + NADP+ → 6-phospho-D-glucono-1,5-lactone + H+ + NADPH | cytosol | 1.1.1.49 | Cre17.g725550.t1.2 | -
glucose 6-phosphate dehydrogenase (g6p-A) | alpha-D-glucose 6 phosphate + NADP+ → 6-phospho-D-glucono-1,5-lactone + H+ + NADPH | chloroplast | 1.1.1.49 | Cre08.g378150.t1.1 | - Closed in the default model.
6-phosphogluconolactonase | 6-phospho-D-glucono-1,5-lactone + H2O → 6-Phospho-D-gluconate + H+ | chloroplast | 3.1.1.31 | Cre01.g034400.t1.1 or Cre08.g370650.t1.2 | -
6-phosphogluconate dehydrogenase | 6-Phospho-D-gluconate + NADP+ → CO2 + NADPH + D-Ribulose 5-phosphate | chloroplast | 1.1.1.351, 1.1.1.44 | Cre12.g526800.t1.2 | -
glucose-6-phosphate-1-dehydrogenase (g6p-B) | beta-D-glucose 6-phosphate + NADP+ → 6-phospho-D-glucono-1,5-lactone + H+ + NADPH | cytosol | 1.1.1.363, 1.1.1.49 | Cre17.g725550.t1.2 | - Closed in the default model.
glucose 6-phosphate dehydrogenase (g6p-B) | beta-D-glucose 6-phosphate + NADP+ → 6-phospho-D-glucono-1,5-lactone + H+ + NADPH | chloroplast | 1.1.1.363, 1.1.1.49 | Cre08.g378150.t1.1 | -
Gluconokinase | ATP + D-Gluconate → 6-Phospho-D-gluconate + ADP + H+ | chloroplast | 2.7.1.12 | Cre08.g385750.t1.2 | -
phosphogluconate dehydrogenase | 6-Phospho-D-gluconate + NADP+ → CO2 + NADPH + D-Ribulose 5-phosphate | cytosol | - | Cre12.g526800.t1.2 | -
D-Ribulose-5-Phosphate 3-Epimerase | D-Ribulose 5-phosphate ⇌ D-Xylulose 5-phosphate | cytosol | 5.1.3.1 | Cre02.g116450.t1.2 | -
Ribokinase (ribose) | ATP + D-Ribose → ADP + H+ + alpha-D-Ribose 5-phosphate | cytosol | 2.7.1.15 | Cre10.g424500.t1.2 | -

Subsystem: Pentose phosphate pathway